Cardiolipin Biosynthesis CL(i-12:0/a-13:0/a-25:0/i-13:0) (SMP0049543, PW050451)

Organism: Homo sapiens
Category: Disease

Reactions and transport:
1. NADH + Dihydroxyacetone phosphate + Hydrogen Ion => NAD + Glycerol 3-phosphate; catalyst: Glycerol-3-phosphate dehydrogenase [NAD(+)], cytoplasmic (GPD1)
2. Isododecanoyl-CoA + Glycerol 3-phosphate => Coenzyme A + LPA(i-12:0/0:0); catalyst: Glycerol-3-phosphate acyltransferase 1, mitochondrial (GPAM)
3. LPA(i-12:0/0:0) + Anteisotridecanoyl-CoA => Coenzyme A + PA(i-12:0/a-13:0); catalyst: 1-acyl-sn-glycerol-3-phosphate acyltransferase epsilon (AGPAT5)
4. Cytidine triphosphate + PA(i-12:0/a-13:0) => CDP-DG(i-12:0/a-13:0) + Pyrophosphate; catalyst: Phosphatidate cytidylyltransferase 2 (CDS2); EC 2.7.7.41
5. CDP-DG(i-12:0/a-13:0) + Glycerol 3-phosphate => Cytidine monophosphate + PGP(i-12:0/a-13:0); catalyst: CDP-diacylglycerol--glycerol-3-phosphate 3-phosphatidyltransferase, mitochondrial (PGS1); EC 2.7.8.5
6. Water + PGP(i-12:0/a-13:0) => PG(i-12:0/a-13:0) + Phosphate; catalyst: Phosphatidylglycerophosphatase and protein-tyrosine phosphatase 1 (PTPMT1)
7. CDP-DG(a-25:0/i-13:0) + PG(i-12:0/a-13:0) => Cytidine monophosphate + CL(i-12:0/a-13:0/a-25:0/i-13:0); catalyst: Cardiolipin synthase (CRLS1)

Linked pathways:
Glycolysis via Dihydroxyacetone phosphate

Proteins:
Phosphatidate cytidylyltransferase 2 (CDS2, O95674); Cardiolipin synthase (CRLS1, Q9UJA2); CDP-diacylglycerol--glycerol-3-phosphate 3-phosphatidyltransferase, mitochondrial (PGS1, Q32NB8); Glycerol-3-phosphate acyltransferase 1, mitochondrial (GPAM, Q9HCL2); Glycerol-3-phosphate dehydrogenase [NAD(+)], cytoplasmic (GPD1, P21695); Phosphatidylglycerophosphatase and protein-tyrosine phosphatase 1 (PTPMT1, Q8WUK0); 1-acyl-sn-glycerol-3-phosphate acyltransferase epsilon (AGPAT5, Q9NUQ2)

Metabolites:
Anteisotridecanoyl-CoA; CDP-DG(a-25:0/i-13:0); CDP-DG(i-12:0/a-13:0); CL(i-12:0/a-13:0/a-25:0/i-13:0); Coenzyme A; Cytidine monophosphate; Cytidine triphosphate; Dihydroxyacetone phosphate; Glycerol 3-phosphate; Hydrogen Ion; Isododecanoyl-CoA; LPA(i-12:0/0:0); NAD; NADH; PA(i-12:0/a-13:0); PG(i-12:0/a-13:0); PGP(i-12:0/a-13:0); Phosphate; Pyrophosphate; Water

Description:
Cardiolipin (CL) is an important component of the inner mitochondrial membrane where it constitutes about 20% of the total lipid composition. It is essential for the optimal function of numerous enzymes that are involved in mitochondrial energy metabolism. (Wikipedia) Cardiolipin biosynthesis occurs mainly in the mitochondria, but there also exists an alternative synthesis route for CDP-diacylglycerol that takes place in the endoplasmic reticulum. This second route may supplement this pathway. All membrane-localized enzymes are coloured dark green in the image. First, dihydroxyacetone phosphate (or glycerone phosphate) from glycolysis is used by the cytosolic enzyme glycerol-3-phosphate dehydrogenase [NAD(+)] to synthesize sn-glycerol 3-phosphate. Second, the mitochondrial outer membrane enzyme glycerol-3-phosphate acyltransferase esterifies an acyl-group to the sn-1 position of sn-glycerol 3-phosphate to form 1-acyl-sn-glycerol 3-phosphate (lysophosphatidic acid or LPA). Third, the enzyme 1-acyl-sn-glycerol-3-phosphate acyltransferase converts LPA into phosphatidic acid (PA or 1,2-diacyl-sn-glycerol 3-phosphate) by esterifying an acyl-group to the sn-2 position of the glycerol backbone. PA is then transferred to the inner mitochondrial membrane to continue cardiolipin synthesis. Fourth, magnesium-dependent phosphatidate cytidylyltransferase catalyzes the conversion of PA into CDP-diacylglycerol. Fifth, CDP-diacylglycerol--glycerol-3-phosphate 3-phosphatidyltransferase synthesizes phosphatidylglycerophosphate (PGP). Sixth, phosphatidylglycerophosphatase and protein-tyrosine phosphatase dephosphorylates PGP to form phosphatidylglycerol (PG). Last, cardiolipin synthase catalyzes the synthesis of cardiolipin by transferring a phosphatidyl group from a second CDP-diacylglycerol to PG. It requires a divalent metal cation cofactor. Newly synthesized cardiolipins undergo remodeling, a process carried out by the enzyme tafazzin. A mutated tafazzin gene disrupts this post-synthetic remodeling and causes Barth syndrome (BTHS), an X-linked human disease (PMID: 16973164). BTHS patients seem to lack acyl specificity and consequently, many potential cardiolipin species can exist (PMID: 16226238).

References:
PMID 16678169, PMID 21173190, PMID 22409430, PMID 18238778, PMID 16460752, PMID 24549054, PMID 7772607, PMID 14702039, PMID 17974005